MDA_MB_231_ATCC_Zielinski_2017_core (PhysiCelldFBA/dfba_sbml_models): Cholesterol metabolism
Organism: Homo sapiens
15 reactions and 14 genes.
The model file names no subsystems; reactions are grouped by the subsystem or pathway that their identifiers have in BiGG, VMH, KEGG or MetaCyc, so a group may be only a fragment of its pathway.

1. C-4 sterol methyl oxidase (4,4-dimethylzymosterol)
   4,4-dimethylzymosterol + 3 H+ + 3 NADPH + 3 O2 -> 4-Methylzymosterol intermediate 1 + 4 H2O + 3 NADP+  (endoplasmic reticulum)
   Genes: MSMO1

2. C-3 sterol dehydrogenase (4-methylzymosterol)
   4-Methylzymosterol intermediate 1 + NADP+ -> 4-Methylzymosterol intermediate 2 + CO2 + H+ + NADPH  (endoplasmic reticulum)
   Genes: NSDHL

3. C-4 methyl sterol oxidase
   4-Methylzymosterol intermediate 2 + NADP+ + O2 -> CO2 + H+ + NADPH + zymosterol intermediate 2  (endoplasmic reticulum)
   Genes: NSDHL

4. C-3 sterol keto reductase (zymosterol)
   H+ + NADPH + zymosterol intermediate 2 -> NADP+ + zymosterol  (endoplasmic reticulum)
   Genes: HSD17B4

5. 3-beta-hydroxysteroid-delta(8),delta(7)-isomerase, EC 5.3.3.5
   zymosterol -> Cholesta-7,24-dien-3beta-ol  (endoplasmic reticulum)
   Genes: EBP

6. 24-dehydrocholesterol reductase [Precursor]
   Cholesta-7,24-dien-3beta-ol + FADH2 + H+ -> FAD + 5alpha-Cholest-7-en-3beta-ol  (endoplasmic reticulum)
   Genes: DHCR24

7. Lathosterol oxidase, EC 1.14.21.6
   H+ + 5alpha-Cholest-7-en-3beta-ol + NADPH + O2 -> 7-Dehydrocholesterol + 2 H2O + NADP+  (endoplasmic reticulum)
   Genes: SC5D

8. 7-dehydrocholesterol reductase, EC 1.3.1.21
   7-Dehydrocholesterol + H+ + NADPH -> Cholesterol + NADP+  (endoplasmic reticulum)
   Genes: DHCR7

9. sterol O-acyltransferase (acyl-Coenzyme A: cholesterol acyltransferase) 1
   R group 1 Coenzyme A homo sapiens + Cholesterol -> CoA + cholesterol ester  (endoplasmic reticulum)
   Genes: SOAT1

10. dimethylallyltranstransferase, EC 2.5.1.1
   Dimethylallyl diphosphate + Isopentenyl diphosphate -> Geranyl diphosphate + Diphosphate  (peroxisome)
   Genes: FDPS

11. geranyltranstransferase, EC 2.5.1.10
   Geranyl diphosphate + Isopentenyl diphosphate -> Farnesyl diphosphate + Diphosphate  (peroxisome)
   Genes: FDPS

12. hydroxymethylglutaryl-CoA lyase, EC 4.1.3.4
   Hydroxymethylglutaryl-CoA -> Acetoacetate + Acetyl-CoA  (mitochondrion)
   Genes: HMGCL or HMGCLL1

13. cytochrome P450 lanosterol 14-alpha-demethylase
   2 H+ + Lanosterol + 3 NADPH + 3 O2 -> 4,4-dimethylcholesta-8,14,24-trienol + Formate + 4 H2O + 3 NADP+  (endoplasmic reticulum)
   Genes: CYP51A1

14. Squalene synthase, EC 2.5.1.21
   2 Farnesyl diphosphate + H+ + NADPH -> NADP+ + 2 Diphosphate + Squalene  (endoplasmic reticulum)
   Genes: FDFT1

15. Squalene epoxidase, endoplasmic reticular (NADP), EC 1.14.13.132, 1.14.14.17, 1.14.99.7
   H+ + NADPH + O2 + Squalene -> (S)-Squalene-2,3-epoxide + H2O + NADP+  (endoplasmic reticulum)
   Genes: SQLE

Genes: NSDHL, HSD17B4, MSMO1, DHCR24, DHCR7, FDPS, EBP, HMGCL, HMGCLL1, CYP51A1, SC5D, SOAT1, SQLE, FDFT1